Organism: Vibrio fluvialis 560
Category: Metabolic
Propagated by homology from PW000815

Description:
The biosynthesis of L-tryptophan begins with L-glutamine interacting with a chorismate through a anthranilate synthase which results in a L-glutamic acid, a pyruvic acid, a hydrogen ion and a 2-aminobenzoic acid. The aminobenzoic acid interacts with a phosphoribosyl pyrophosphate through an anthranilate synthase component II resulting in a pyrophosphate and a N-(5-phosphoribosyl)-anthranilate. The latter compound is then metabolized by an indole-3-glycerol phosphate synthase / phosphoribosylanthranilate isomerase resulting in a 1-(o-carboxyphenylamino)-1-deoxyribulose 5'-phosphate. This compound then interacts with a hydrogen ion through a indole-3-glycerol phosphate synthase / phosphoribosylanthranilate isomerase resulting in the release of carbon dioxide, a water molecule and a (1S,2R)-1-C-(indol-3-yl)glycerol 3-phosphate. The latter compound then interacts with a D-glyceraldehyde 3-phosphate and an Indole. The indole interacts with an L-serine through a tryptophan synthase, β subunit dimer resulting in a water molecule and an L-tryptophan. The metabolism of L-tryptophan starts with L-tryptophan being dehydrogenated by a tryptophanase / L-cysteine desulfhydrase resulting in the release of a hydrogen ion, an Indole and a 2-aminoacrylic acid. The latter compound is isomerized into a 2-iminopropanoate. This compound then interacts with a water molecule and a hydrogen ion spontaneously resulting in the release of an Ammonium and a pyruvic acid. The pyruvic acid then interacts with a coenzyme A through a NAD driven pyruvate dehydrogenase complex resulting in the release of a NADH, a carbon dioxide and an Acetyl-CoA

Pathway: Tryptophan Metabolism (PW685051)